Drug metabolism in Proteus mirabilis WGLW6
Subsystem of AGORA2 Proteus mirabilis WGLW6, a genome-scale metabolic model of Proteus mirabilis WGLW6, version 2.01. It holds 8 reactions and 2 genes.
Reactions are grouped by the subsystem they have in other AGORA2 strains.

1. Glycerone Phosphate Phosphohydrolase (Fostamatinib), periplasmatic
   O2 [periplasm] + R788 (Fostamatinib) [periplasm] => CO2 [periplasm] + H+ [cytoplasm] + phosphate [cytoplasm] + R406 [periplasm]

2. Chloramphenicol Microbiota nitroreduction
   Chloramphenicol + H+ + NADPH <=> H2O + NADP+ + Nitrosochloramphenicol  (cytoplasm)
   Genes: 1125694.3.1469.peg

3. Cytochrome Cbb3 oxidase (Ubiquinol), periplasmatic
   4 H+ [cytoplasm] + 0.5 O2 [cytoplasm] + Ubiquinol-8 [cytoplasm] => H2O [cytoplasm] + 4 H+ [periplasm] + Ubiquinone-8 [cytoplasm]

4. Clonazepam Microbiota nitroreduction
   Clonazepam + 3 H+ + 3 NADPH <=> 7-Aminoclonazepam + 2 H2O + 3 NADP+  (cytoplasm)
   Genes: 1125694.3.1469.peg

5. Cytosine Deaminase (5-Fluorocytosine)
   5-Fluorocytosine + H2O + H+ => 5-Fluorouracil + Ammonium  (cytoplasm)
   Genes: 1125694.3.1402.peg

6. H+/K+ Gastric/Non-Gastric P-ATPase And ABC ATPase, periplasmatic, EC 3.6.3.10, 3.6.3.12
   ATP [cytoplasm] + H2O [cytoplasm] + potassium [periplasm] => ADP [cytoplasm] + H+ [periplasm] + potassium [cytoplasm] + phosphate [cytoplasm]

7. Nitrazepam Microbiota nitroreduction
   3 H+ + 3 NADPH + Nitrazepam, Benzalin, Neozepam <=> 7-Amino Nitrozepam + 2 H2O + 3 NADP+  (cytoplasm)
   Genes: 1125694.3.1469.peg

8. NAD(P) transhydrogenase, periplasmatic, EC 1.6.1.1
   2 H+ [periplasm] + NADH [cytoplasm] + NADP+ [cytoplasm] => 2 H+ [cytoplasm] + NAD+ [cytoplasm] + NADPH [cytoplasm]